A KEGG organism pathway
Organism: Terrisporobacter mayombei (Prokaryotes > Bacteria > Clostridia > Terrisporobacter)
Genes are placed on KEGG's reference pathway by orthology. The organism may not use every step.

Reactions
- Nitrite => Ammonia. Ammonia + 2 H2O + 6 Oxidized ferredoxin <=> Nitrite + 6 Reduced ferredoxin + 6 H+ (R00790, EC 1.7.7.1). Catalysed by ferredoxin-nitrite reductase: sir_1 (TEMA_10690), sir_2 (TEMA_23130).

The pathway described above: Nitrogen cycle - Terrisporobacter mayombei
KEGG pathway tmy01310
Class: Pathway map
